One subsystem of Achromobacter xylosoxidans G1414 (cristalzucsd/Achromobacter_xylosoxidans), a genome-scale metabolic model of Achromobacter xylosoxidans: 40 reactions and 3 genes.
The model file names no subsystems; reactions are grouped by the subsystem or pathway that their identifiers have in BiGG, VMH, KEGG or MetaCyc, so a group may be only a fragment of its pathway.

reaction | equation | compartment | EC | gene rule | PMID
DsbA protein reoxidation reaction (aerobic) | Periplasmic protein disulfide isomerase I (reduced) [periplasm] + Ubiquinone-8 [cytoplasm] → Ubiquinol-8 [cytoplasm] + Periplasmic protein disulfide isomerase I (oxidized) [periplasm] | several | - | fig|222.442.peg.2269 and fig|222.442.peg.4682 | -
gg4abut transport via diffusion | Gamma-glutamyl-gamma aminobutyric acid [extracellular] ⇌ Gamma-glutamyl-gamma aminobutyric acid [periplasm] | several | - | - | -
gg4abut transport via diffusion | Gamma-glutamyl-gamma aminobutyric acid [periplasm] ⇌ Gamma-glutamyl-gamma aminobutyric acid [cytoplasm] | several | - | - | -
acglu transport via diffusion | N-Acetyl-L-glutamate [extracellular] ⇌ N-Acetyl-L-glutamate [periplasm] | several | - | - | -
acglu transport via diffusion | N-Acetyl-L-glutamate [periplasm] ⇌ N-Acetyl-L-glutamate [cytoplasm] | several | - | - | -
Ammonia monooxygenase | 2 H+ [cytoplasm] + Ammonium [periplasm] + Ubiquinol-8 [cytoplasm] + O2 [periplasm] → H2O [periplasm] + 3 H+ [periplasm] + Ubiquinone-8 [cytoplasm] + Hydroxylamine [periplasm] | several | - | fig|222.442.peg.4504 | -
Hydroxylamine transport via diffusion | Hydroxylamine [periplasm] → Hydroxylamine [cytoplasm] | several | - | - | -
glu__D transport via diffusion | D-Glutamate [extracellular] ⇌ D-Glutamate [periplasm] | several | - | - | -
glu__D transport via diffusion | D-Glutamate [periplasm] ⇌ D-Glutamate [cytoplasm] | several | - | - | -
Hydroxylamine transport via diffusion | Hydroxylamine [extracellular] → Hydroxylamine [periplasm] | several | - | - | -
Dipeptide transport via ABC system gly asp | ATP [cytoplasm] + H2O [cytoplasm] + Gly asp L [extracellular] → H+ [cytoplasm] + ADP [cytoplasm] + Phosphate [cytoplasm] + Gly asp L [periplasm] | several | - | - | -
Dipeptide transport via diffusion | Gly asp L [periplasm] → Gly asp L [cytoplasm] | several | - | - | -
Dipeptide transport via ABC system gly glu | ATP [cytoplasm] + H2O [cytoplasm] + Gly glu L [extracellular] → H+ [cytoplasm] + ADP [cytoplasm] + Phosphate [cytoplasm] + Gly glu L [periplasm] | several | - | - | -
Dipeptide transport via diffusion | Gly glu L [periplasm] → Gly glu L [cytoplasm] | several | - | - | -
Dipeptide transport via ABC system ala gly | ATP [cytoplasm] + H2O [cytoplasm] + L alanylglycine [extracellular] → H+ [cytoplasm] + ADP [cytoplasm] + Phosphate [cytoplasm] + L alanylglycine [periplasm] | several | - | - | -
L_alagly transport via diffusion | L alanylglycine [periplasm] → L alanylglycine [cytoplasm] | several | - | - | -
Dipeptide transport via ABC system gly pro L | ATP [cytoplasm] + H2O [cytoplasm] + Gly pro L [extracellular] → H+ [cytoplasm] + ADP [cytoplasm] + Phosphate [cytoplasm] + Gly pro L [periplasm] | several | - | - | -
gly_pro__L transport via diffusion | Gly pro L [periplasm] → Gly pro L [cytoplasm] | several | - | - | -
Dipeptide transport via ABC system ala asp | ATP [cytoplasm] + H2O [cytoplasm] + Ala L asp L [extracellular] → H+ [cytoplasm] + ADP [cytoplasm] + Phosphate [cytoplasm] + Ala L asp L [periplasm] | several | - | - | -
ala_L_asp__L transport via diffusion | Ala L asp L [periplasm] → Ala L asp L [cytoplasm] | several | - | - | -
Dipeptide transport via ABC system ala gln | ATP [cytoplasm] + H2O [cytoplasm] + Ala Gln [extracellular] → H+ [cytoplasm] + ADP [cytoplasm] + Phosphate [cytoplasm] + Ala Gln [periplasm] | several | - | - | -
ala_L_gln__L transport via diffusion | Ala Gln [periplasm] → Ala Gln [cytoplasm] | several | - | - | -
Dipeptide transport via ABC system ala glu | ATP [cytoplasm] + H2O [cytoplasm] + Ala L glu L [extracellular] → H+ [cytoplasm] + ADP [cytoplasm] + Phosphate [cytoplasm] + Ala L glu L [periplasm] | several | - | - | -
ala_L_glu__L transport via diffusion | Ala L glu L [periplasm] → Ala L glu L [cytoplasm] | several | - | - | -
Dipeptide transport via ABC system ala his | ATP [cytoplasm] + H2O [cytoplasm] + Ala His [extracellular] → H+ [cytoplasm] + ADP [cytoplasm] + Phosphate [cytoplasm] + Ala His [periplasm] | several | - | - | -
ala_L_his__L transport via diffusion | Ala His [periplasm] → Ala His [cytoplasm] | several | - | - | -
Dipeptide transport via ABC system ala leu | ATP [cytoplasm] + H2O [cytoplasm] + Ala Leu [extracellular] → H+ [cytoplasm] + ADP [cytoplasm] + Phosphate [cytoplasm] + Ala Leu [periplasm] | several | - | - | -
ala_L_leu__L transport via diffusion | Ala Leu [periplasm] → Ala Leu [cytoplasm] | several | - | - | -
Dipeptide transport via ABC system ala thr | ATP [cytoplasm] + H2O [cytoplasm] + Ala L Thr L [extracellular] → H+ [cytoplasm] + ADP [cytoplasm] + Phosphate [cytoplasm] + Ala L Thr L [periplasm] | several | - | - | -
ala_L_Thr__L transport via diffusion | Ala L Thr L [periplasm] → Ala L Thr L [cytoplasm] | several | - | - | -
Dipeptide transport via ABC system gly asn | ATP [cytoplasm] + H2O [cytoplasm] + Gly asn L [extracellular] → H+ [cytoplasm] + ADP [cytoplasm] + Phosphate [cytoplasm] + Gly asn L [periplasm] | several | - | - | -
gly_asn__L transport via diffusion | Gly asn L [periplasm] → Gly asn L [cytoplasm] | several | - | - | -
Dipeptide transport via ABC system gly gln | ATP [cytoplasm] + H2O [cytoplasm] + Gly Gln [extracellular] → H+ [cytoplasm] + ADP [cytoplasm] + Phosphate [cytoplasm] + Gly Gln [periplasm] | several | - | - | -
gly_gln__L transport via diffusion | Gly Gln [periplasm] → Gly Gln [cytoplasm] | several | - | - | -
Dipeptide transport via ABC system gly met | ATP [cytoplasm] + H2O [cytoplasm] + Gly Met [extracellular] → H+ [cytoplasm] + ADP [cytoplasm] + Phosphate [cytoplasm] + Gly Met [periplasm] | several | - | - | -
gly_met__L transport via diffusion | Gly Met [periplasm] → Gly Met [cytoplasm] | several | - | - | -
Dipeptide transport via ABC system met ala | ATP [cytoplasm] + H2O [cytoplasm] + Met L ala L [extracellular] → H+ [cytoplasm] + ADP [cytoplasm] + Phosphate [cytoplasm] + Met L ala L [periplasm] | several | - | - | -
met_L_ala__L transport via diffusion | Met L ala L [periplasm] → Met L ala L [cytoplasm] | several | - | - | -
Cytochrome bc1 complex III | 2 H+ [cytoplasm] + Ubiquinol-8 [cytoplasm] + 2 oxidized cytochrome c [periplasm] → 4 H+ [periplasm] + Ubiquinone-8 [cytoplasm] + 2 reduced cytochrome c [periplasm] | several | - | - | -
Cytochrome c oxidase terminal oxidase | 4 H+ [cytoplasm] + 0.5 O2 [cytoplasm] + 2 reduced cytochrome c [periplasm] → 2 H+ [periplasm] + H2O [cytoplasm] + 2 oxidized cytochrome c [periplasm] | several | - | - | -

Subsystem: Transport